metaCycRxns (SysBioChalmers/RAVEN): thyroid hormone metabolism I (via deiodination)
Organism: an organism or community that the file does not name
12 reactions.

- A(H2) + 3,3',5,5'-tetraiodo-L-thyronine → an oxidized electron carrier + (2S)-2-azaniumyl-3-[4-(4-hydroxy-3,5-diiodophenoxy)-3-iodophenyl]propanoate + I- + H+. acceptor:3,3',5'-triiodo-L-thyronine oxidoreductase (iodinating) (EC 1.21.99.3), no gene assigned.
- (2S)-2-azaniumyl-3-[4-(4-hydroxy-3,5-diiodophenoxy)-3-iodophenyl]propanoate + A(H2) → an oxidized electron carrier + 3',5'-diiodo-L-thyronine + I- + H+. 3,3',5'-triiodo-L-thyronine 3-deiodinase, no gene assigned. PMID 18821722.
- 3',5'-diiodo-L-thyronine + A(H2) → an oxidized electron carrier + 3'-T1 + I- + H+. 3',5'-diiodothyronine 5'-deiodinase (EC 1.21.99.4), no gene assigned. PMID 18821722.
- 3'-T1 + A(H2) → an oxidized electron carrier + 4-(4-hydroxyphenoxy)-L-phenylalanine + I- + H+. 3'-momoiodothyronine 3'-deiodinase, no gene assigned. PMID 18821722.
- (2S)-2-azaniumyl-3-[4-(4-hydroxy-3,5-diiodophenoxy)-3-iodophenyl]propanoate + A(H2) → an oxidized electron carrier + 2-amino-3-[4-(4-hydroxy-3-iodophenoxy)-3-iodophenyl]propanoic acid + I- + H+. 3,3',5'-triiodo-L-thyronine 5'-deiodinase (EC 1.21.99.4), no gene assigned.
- 2-amino-3-[4-(4-hydroxy-3-iodophenoxy)-3-iodophenyl]propanoic acid + A(H2) → an oxidized electron carrier + 3'-T1 + I- + H+. 3,3'-diiodothyronine 3-deiodinase, no gene assigned. PMID 18821722.
- 2-amino-3-[4-(4-hydroxy-3-iodophenoxy)-3-iodophenyl]propanoic acid + A(H2) → an oxidized electron carrier + 3-monoiodo-L-thyronine + I- + H+. 3,3'-diiodothyronine 3'-deiodinase, no gene assigned. PMID 18821722.
- 3-monoiodo-L-thyronine + A(H2) → an oxidized electron carrier + 4-(4-hydroxyphenoxy)-L-phenylalanine + I- + H+. 3-momoiodothyronine 3-deiodinase, no gene assigned. PMID 18821722.
- A(H2) + 3,3',5,5'-tetraiodo-L-thyronine → an oxidized electron carrier + I- + T3 + H+. L-thyroxine iodohydrolase (reducing) (EC 1.21.99.4), no gene assigned.
- A(H2) + T3 → an oxidized electron carrier + 3,5-diiodo-L-thyronine + I- + H+. 3,5,3'-triiodo-L-thyronine 3'-deiodinase, no gene assigned. PMID 18821722.
- 3,5-diiodo-L-thyronine + A(H2) → an oxidized electron carrier + 3-monoiodo-L-thyronine + I- + H+. 3,5-diiodothyronine 5-deiodinase (EC 1.21.99.3), no gene assigned. PMID 18821722.
- A(H2) + T3 → an oxidized electron carrier + 2-amino-3-[4-(4-hydroxy-3-iodophenoxy)-3-iodophenyl]propanoic acid + I- + H+. 3,5,3'-triiodo-L-thyronine 5-deiodinase (EC 1.21.99.3), no gene assigned.